C5-Branched dibasic acid metabolism in Azoarcus sp. (strain BH72)
Subsystem of Path2Models BMID000000140289, a genome-scale metabolic model of Azoarcus sp. (strain BH72). It holds 6 reactions and 16 genes.
The model assigns no subsystems; reactions are grouped by the KEGG pathway of their KEGG reaction, so a group may be only a fragment of its pathway. Arrows are two-way because the pipeline did not curate directions.

- H2O + citraconate(2-) ⇌ D-erythro-3-methylmalate(2-) in the intracellular. R03898 (EC 4.2.1.35), encoded by azo1039 or azo1040. KEGG R03898.
- NADH(2-) + CO(2) + 2-oxobutanoate ⇌ D-erythro-3-methylmalate(2-) + NAD(+) in the intracellular. (2R,3S)-3-methylmalate:NAD+ oxidoreductase (EC 1.1.1.85, 1.1.1.n5), encoded by azo1041. KEGG R00994.
- H2O + citraconate(2-) ⇌ D-citramalate(2-) in the intracellular. (R)-2-Methylmalate hydro-lyase (EC 4.2.1.35), encoded by azo1039 or azo1040. KEGG R03896.
- H(+) + 2 pyruvate ⇌ CO(2) + 2-acetyllactate in the intracellular. pyruvate:pyruvate acetaldehydetransferase (decarboxylating) (EC 2.2.1.6, 4.1.3.18), encoded by azo1034 or azo1035 or azo2474 or azo3154 or azo3155 or MetaCyc_GCO7_1280_MONOMER or MetaCyc_GCO7_1281_MONOMER or MetaCyc_GCO7_2720_MONOMER or MetaCyc_GCO7_3399_MONOMER or MetaCyc_GCO7_3400_MONOMER. KEGG R00006, R00226.
- 2 pyruvate ⇌ 4-hydroxy-4-methyl-2-oxoglutarate(2-) in the intracellular. 4-hydroxy-4-methyl-2-oxoglutarate pyruvate-lyase (pyruvate-forming) (EC 4.1.3.17), encoded by azo2541. KEGG R00008.
- CoA + itaconate(2-) + ATP ⇌ itaconyl-CoA(5-) + ADP + phosphate in the intracellular. Itaconate:CoA ligase (ADP-forming) (EC 6.2.1.5), encoded by azo3332 or azo3333. KEGG R02404.